Pathway: Propanoate metabolism - Capnocytophaga sp. ARDL2
KEGG pathway capa00640
Organism: Capnocytophaga sp. ARDL2 (Prokaryotes > Bacteria > Bacteroidota > Capnocytophaga)
Projected from a reference pathway through KEGG orthologs, so not all of it need apply to this organism.
Only part of this genome's gene assignments is listed here.
Class: Metabolism > Carbohydrate metabolism

Reactions:
  Propanoyl-CoA <=> Propionyladenylate. Propionyladenylate + CoA <=> AMP + Propanoyl-CoA (R00926, EC 6.2.1.1). Catalysed by acetyl-CoA synthetase: acs (AB4865_07835).
  Propionyladenylate <=> Propanoate. ATP + Propanoate <=> Diphosphate + Propionyladenylate (R01354, EC 6.2.1.1). Catalysed by acetyl-CoA synthetase: acs.
  Enzyme N6-(dihydrolipoyl)lysine => Enzyme N6-(lipoyl)lysine. Enzyme N6-(dihydrolipoyl)lysine + NAD+ <=> Enzyme N6-(lipoyl)lysine + NADH + H+ (R07618, EC 1.8.1.4). Catalysed by dihydrolipoyl dehydrogenase: lpdA (AB4865_12180).
  Acetyl-CoA => Malonyl-CoA. ATP + Acetyl-CoA + HCO3- <=> ADP + Orthophosphate + Malonyl-CoA (R00742, EC 6.4.1.2). Catalysed by acetyl-CoA carboxylase, biotin carboxylase subunit: accC (AB4865_01470); acetyl-CoA carboxylase carboxyl transferase subunit beta: accD (AB4865_05510); acetyl-CoA carboxylase biotin carboxyl carrier protein: accB (AB4865_01465).
  Succinate <=> Succinyl-CoA. ATP + Succinate + CoA <=> ADP + Orthophosphate + Succinyl-CoA (R00405, EC 6.2.1.5). Catalysed by succinyl-CoA synthetase alpha subunit: sucD (AB4865_06010); succinyl-CoA synthetase beta subunit: sucC (AB4865_11900).
